Triacylglycerol Degradation TG(20:0/18:2(9Z,12Z)/18:1(11Z)) (SMP0013524, PW014388)

Organism: Arabidopsis thaliana
Category: Metabolic

Description
In higher plants, the primary seed storage reserve is triacylglycerol rather than carbohydrates. Thus, triacylglycerol degradation is an important pathway from which plants obtain energy for growth. First, triacylglycerol lipase, an enzyme localized to the oil body (storage vacuole) membrane, catalyzes the conversion of a triglyceride into a 1,2-diglyceride. Second, the predicted enzyme diglyceride lipase (coloured orange in the image) is theorized to catalyze the conversion of a 1,2-diglyceride iinto a 2-acylglycerol. Third, a 2-acylglycerol is spontaneously converted into a 1-monoglyceride. Fourth, acylhydrolase catalyzes the conversion of a 1-monoglyceride into glycerol. Fifth, glycerol kinase catalyzes the conversion of glycerol into glycerol 3-phosphate. Sixth, glycerol-3-phosphate dehydrogenase (coloured dark green in the image), localized to the mitochondrial inner membrane, catalyzes the conversion of glycerol 3-phosphate into glycerone phosphate.

Reactions and transport
1. TG(20:0/18:2(9Z,12Z)/18:1(11Z)) + Water => Hydrogen Ion + cis-Vaccenic acid + DG(20:0/18:2(9Z,12Z)/0:0); catalysed by triacylglycerol lipase (SDP1); EC 3.1.1.3
2. Water + DG(20:0/18:2(9Z,12Z)/0:0) => Arachidic acid + Hydrogen Ion + MG(0:0/18:2(9Z,12Z)/0:0); catalysed by diglyceride lipase (?); EC 3.1.1.34/3.1.1.79
3. MG(0:0/18:2(9Z,12Z)/0:0) => MG(18:2(9Z,12Z)/0:0/0:0); spontaneous
4. Water + MG(18:2(9Z,12Z)/0:0/0:0) => Glycerol + Linoleic acid + Hydrogen Ion; catalysed by acylhydrolase (DSEL); EC 3.1.1.23
5. Glycerol + Adenosine triphosphate <=> Adenosine diphosphate + Hydrogen Ion + Glycerol 3-phosphate; catalysed by glycerol kinase (NHO1); EC 2.7.1.30
6. Transport: Glycerol 3-phosphate [Cytosol] => Glycerol 3-phosphate [Mitochondrial Inner Membrane]; transporter: glycerol 3-phosphate transporter (?)
7. Glycerol 3-phosphate + an electron-transfer quinone => Glycerone phosphate + electron-transfer quinol; catalysed by glycerol-3-phosphate dehydrogenase (SDP6); EC 1.1.5.3

Linked pathways
diacylglycerol and triacylglycerol biosynthesis via TG(20:0/18:2(9Z,12Z)/18:1(11Z))

Proteins
glycerol kinase (NHO1, Q9M8L4); acylhydrolase (DSEL, O49523); glycerol 3-phosphate transporter (?, Z0Z000); glycerol-3-phosphate dehydrogenase (SDP6, Q9SS48); diglyceride lipase (?, Z0Z000); triacylglycerol lipase (SDP1, Q9LZA6)

Metabolites
Adenosine diphosphate; Adenosine triphosphate; Arachidic acid; DG(20:0/18:2(9Z,12Z)/0:0); Glycerol; Glycerol 3-phosphate; Glycerone phosphate; Hydrogen Ion; Linoleic acid; MG(0:0/18:2(9Z,12Z)/0:0); MG(18:2(9Z,12Z)/0:0/0:0); TG(20:0/18:2(9Z,12Z)/18:1(11Z)); Water; an electron-transfer quinone; cis-Vaccenic acid; electron-transfer quinol

References
PMID 22303259, PMID 21477884, PMID 14756771, PMID 12586344